Lactobacillus johnsonii strain 987_LJOH (Tjmoutinho/Lactobacillus): Retinol metabolism
Organism: Lactobacillus johnsonii
4 reactions and 4 genes.
The model file names no subsystems; reactions are grouped by the subsystem or pathway that their identifiers have in BiGG, VMH, KEGG or MetaCyc, so a group may be only a fragment of its pathway.

reaction | equation | compartment | EC | gene rule | PMID
rxn01701_c: Palmitoyl-CoA:retinol O-acyltransferase | Palmitoyl-CoA + Retinol ⇌ CoA + Retinol palmitate | cytosol | 2.3.1.76 | 33959_._146_._peg_._967 | -
rxn06160_c: Acyl-CoA:retinol O-acyltransferase | Retinol + Acyl-CoA ⇌ CoA + H+ + Retinyl ester | cytosol | 2.3.1.76 | 33959_._146_._peg_._967 | -
rxn01530_c: Retinol:NAD+ oxidoreductase | NAD + Retinol ⇌ NADH + H+ + Retinal | cytosol | 1.1.1.1, 1.1.1.105 | 33959_._146_._peg_._1224 or 33959_._146_._peg_._1244 or 33959_._146_._peg_._1883 | -
rxn11892_c: Palmitoyl-CoA:retinol O-acyltransferase | Palmitoyl-CoA + 11-cis-Retinol ⇌ CoA + 11-cis-Retinyl palmitate | cytosol | 2.3.1.76 | 33959_._146_._peg_._967 | -